One subsystem of Path2Models BMID000000142106, a genome-scale metabolic model of Lawsonia intracellularis N343: 8 reactions and 4 genes.
The model assigns no subsystems; reactions are grouped by the KEGG pathway of their KEGG reaction, so a group may be only a fragment of its pathway. Arrows are two-way because the pipeline did not curate directions.

1. 4-(2-carboxyphenyl)-4-oxobutanoyl-CoA dehydratase (cyclizing), EC 4.1.3.36
   H2O + 1,4-dihydroxy-2-naphthoyl-CoA(4-) <-> H(+) + 4-(2'-carboxyphenyl)-4-oxobutyryl-CoA  (intracellular)
   Genes: menB
   KEGG R07263

2. O-Succinylbenzoate:CoA ligase (AMP-forming), EC 6.2.1.26
   diphosphate(3-) + AMP + 4-(2'-carboxyphenyl)-4-oxobutyryl-CoA <-> CoA + 2-succinatobenzoate + ATP  (intracellular)
   Genes: LAW_RS04405
   KEGG R04030

3. R06859, EC 2.1.1.163
   H(+) + Phylloquinone + S-adenosyl-L-homocysteine <-> S-adenosyl-L-methionine + demethylphylloquinone  (intracellular)
   Genes: LAW_RS00090
   KEGG R06859

4. R06858, EC 2.5.1.-
   1,4-dihydroxy-2-naphthoate + Phytyl diphosphate <-> diphosphate(3-) + CO(2) + demethylphylloquinone  (intracellular)
   Genes: menA or menA
   KEGG R06858

5. all-trans-polyprenyl diphosphate:1,4-dihydroxy-2-naphthoate polyprenyltransferase, EC 2.5.1.74
   1,4-dihydroxy-2-naphthoate + all-trans-Octaprenyl diphosphate <-> diphosphate(3-) + CO(2) + 2-Demethylmenaquinone  (intracellular)
   Genes: menA or menA
   KEGG R05617

6. S-adenosyl-L-methione:demethylmenaquinone methyltransferase, EC 2.1.1.163
   H(+) + S-adenosyl-L-homocysteine + Menaquinone <-> S-adenosyl-L-methionine + 2-Demethylmenaquinone  (intracellular)
   Genes: LAW_RS00090
   KEGG R04993

7. R08774, EC 2.1.1.201
   S-adenosyl-L-homocysteine + 2-Polyprenyl-3-methyl-6-methoxy-1,4-benzoquinone <-> S-adenosyl-L-methionine + 2-Polyprenyl-6-methoxy-1,4-benzoquinone  (intracellular)
   Genes: LAW_RS00090
   KEGG R08774

8. methyltransferase, EC 2.1.1.163, 2.1.1.201
   H(+) + S-adenosyl-L-homocysteine + 2-Octaprenyl-3-methyl-6-methoxy-1,4-benzoquinone <-> S-adenosyl-L-methionine + 6-methoxy-2-octaprenyl-1,4-benzoquinone  (intracellular)
   Genes: LAW_RS00090
   KEGG R04990

Genes: menB, LAW_RS04405, LAW_RS00090, menA

Subsystem: Ubiquinone and other terpenoid-quinone biosynthesis